A KEGG organism pathway
Organism: Xanthobacter versatilis (Prokaryotes > Bacteria > Alphaproteobacteria > Xanthobacter) (part 5 of 9)
Projected from a reference pathway through KEGG orthologs, so not all of it need apply to this organism.

Reaction sequence 68
Step 8: L-Cystathionine <=> L-Homocysteine. L-Cystathionine + H2O <=> L-Homocysteine + Ammonia + Pyruvate (R01286, EC 4.4.1.13). Catalysed by cysteine-S-conjugate beta-lyase: Xaut_4545.
Step 9: L-Homocysteine <=> L-Methionine. 5-Methyltetrahydrofolate + L-Homocysteine <=> Tetrahydrofolate + L-Methionine (R00946, EC 2.1.1.13). Catalysed by 5-methyltetrahydrofolate--homocysteine methyltransferase: Xaut_2832.

Reaction sequence 69 (genes listed for only part of it)
Step 1: Malonyl-[acyl-carrier protein] <=> Malonyl-[acp] methyl ester. Reaction R09543. No gene is listed for this step.
Step 2: Malonyl-[acp] methyl ester <=> 3-Ketoglutaryl-[acp] methyl ester. Malonyl-[acp] methyl ester + Malonyl-[acyl-carrier protein] <=> 3-Ketoglutaryl-[acp] methyl ester + CO2 + Acyl-carrier protein (R10115, EC 2.3.1.179, 2.3.1.41). Catalysed by 3-oxoacyl-[acyl-carrier-protein] synthase I: Xaut_0053; 3-oxoacyl-[acyl-carrier-protein] synthase II: Xaut_1260, Xaut_1261, Xaut_3133.
Step 3: 3-Ketoglutaryl-[acp] methyl ester <=> 3-Hydroxyglutaryl-[acp] methyl ester. 3-Ketoglutaryl-[acp] methyl ester + NADPH + H+ <=> 3-Hydroxyglutaryl-[acp] methyl ester + NADP+ (R10116, EC 1.1.1.100). Catalysed by 3-oxoacyl-[acyl-carrier protein] reductase: Xaut_1016, Xaut_1259, Xaut_1358, Xaut_1622, Xaut_1623, Xaut_3115, Xaut_4068.
Step 4: 3-Hydroxyglutaryl-[acp] methyl ester <=> Enoylglutaryl-[acp] methyl ester. 3-Hydroxyglutaryl-[acp] methyl ester <=> Enoylglutaryl-[acp] methyl ester + H2O (R10117, EC 4.2.1.59). Catalysed by 3-hydroxyacyl-[acyl-carrier-protein] dehydratase: Xaut_1262, Xaut_4429.
Step 5: Enoylglutaryl-[acp] methyl ester <=> Glutaryl-[acp] methyl ester. Enoylglutaryl-[acp] methyl ester + NADPH + H+ <=> Glutaryl-[acp] methyl ester + NADP+ (R10118, EC 1.3.1.10). Catalysed by enoyl-[acyl-carrier protein] reductase I: Xaut_0052, Xaut_3256, Xaut_4143.
Step 6: Glutaryl-[acp] methyl ester <=> 3-Ketopimeloyl-[acp] methyl ester. Glutaryl-[acp] methyl ester + Malonyl-[acyl-carrier protein] <=> 3-Ketopimeloyl-[acp] methyl ester + CO2 + Acyl-carrier protein (R10119, EC 2.3.1.179, 2.3.1.41). Catalysed by 3-oxoacyl-[acyl-carrier-protein] synthase I: Xaut_0053; 3-oxoacyl-[acyl-carrier-protein] synthase II: Xaut_1260, Xaut_1261, Xaut_3133.
Step 7: 3-Ketopimeloyl-[acp] methyl ester <=> 3-Hydroxypimeloyl-[acp] methyl ester. 3-Ketopimeloyl-[acp] methyl ester + NADPH + H+ <=> 3-Hydroxypimeloyl-[acp] methyl ester + NADP+ (R10120, EC 1.1.1.100). Catalysed by 3-oxoacyl-[acyl-carrier protein] reductase: Xaut_1016, Xaut_1259, Xaut_1358, Xaut_1622, Xaut_1623, Xaut_3115, Xaut_4068.
Step 8: 3-Hydroxypimeloyl-[acp] methyl ester <=> Enoylpimeloyl-[acp] methyl ester. 3-Hydroxypimeloyl-[acp] methyl ester <=> Enoylpimeloyl-[acp] methyl ester + H2O (R10121, EC 4.2.1.59). Catalysed by 3-hydroxyacyl-[acyl-carrier-protein] dehydratase: Xaut_1262, Xaut_4429.
Step 9: Enoylpimeloyl-[acp] methyl ester <=> Pimeloyl-[acyl-carrier protein] methyl ester. Enoylpimeloyl-[acp] methyl ester + NADPH + H+ <=> Pimeloyl-[acyl-carrier protein] methyl ester + NADP+ (R10122, EC 1.3.1.10). Catalysed by enoyl-[acyl-carrier protein] reductase I: Xaut_0052, Xaut_3256, Xaut_4143.
Step 10: Pimeloyl-[acyl-carrier protein] methyl ester <=> Pimeloyl-[acyl-carrier protein]. Reaction R09725. No gene is listed for this step.

Reaction sequence 70 (genes listed for only part of it)
Step 1: Glycine <=> L-Serine. Reaction R00945 (Xaut_0870, Xaut_4276), as in step 1 of reaction sequence 29.
Step 2: L-Serine <=> Hydroxypyruvate. Reaction R00588. No gene is listed for this step.
Step 3: Hydroxypyruvate <=> D-Glycerate. D-Glycerate + NAD+ <=> Hydroxypyruvate + NADH + H+ (R01388, EC 1.1.1.26, 1.1.1.29, 1.1.1.81). Catalysed by glyoxylate reductase: Xaut_4126; glycerate dehydrogenase: Xaut_1534; glyoxylate/hydroxypyruvate reductase: Xaut_2571.
Step 4: D-Glycerate <=> 2-Phospho-D-glycerate. D-Glycerate + ATP <=> 2-Phospho-D-glycerate + ADP (R08572, EC 2.7.1.165). Catalysed by glycerate 2-kinase: Xaut_3104.
Step 5: 2-Phospho-D-glycerate <=> Phosphoenolpyruvate. Reaction R00658 (Xaut_4289), as in step 2 of reaction sequence 10.
Step 6: Phosphoenolpyruvate <=> Oxaloacetate. Orthophosphate + Oxaloacetate <=> H2O + Phosphoenolpyruvate + CO2 (R00345, EC 4.1.1.31). Catalysed by phosphoenolpyruvate carboxylase: Xaut_0318.
Step 7: Oxaloacetate <=> (S)-Malate. Reaction R00342 (Xaut_0153, Xaut_0258, Xaut_1673, Xaut_2669), as in step 10 of reaction sequence 4.
Step 8: (S)-Malate <=> L-Malyl-CoA. Reaction R01256. No gene is listed for this step.
Step 9: L-Malyl-CoA <=> Glyoxylate. Reaction R00473 (Xaut_3870), as in step 14 of reaction sequence 55.
Step 10: Glyoxylate <=> Glycine. Reaction R00588. No gene is listed for this step.

Reaction sequence 71
Step 1: L-Glutamine <=> Carbamoyl phosphate. 2 ATP + L-Glutamine + HCO3- + H2O <=> 2 ADP + Orthophosphate + L-Glutamate + Carbamoyl phosphate (R00575, EC 6.3.5.5). Catalysed by carbamoyl-phosphate synthase large subunit: Xaut_2750; carbamoyl-phosphate synthase small subunit: Xaut_1243.
Step 2: Carbamoyl phosphate <=> N-Carbamoyl-L-aspartate. Carbamoyl phosphate + L-Aspartate <=> Orthophosphate + N-Carbamoyl-L-aspartate (R01397, EC 2.1.3.2). Catalysed by aspartate carbamoyltransferase catalytic subunit: Xaut_3919.
Step 3: N-Carbamoyl-L-aspartate <=> (S)-Dihydroorotate. (S)-Dihydroorotate + H2O <=> N-Carbamoyl-L-aspartate (R01993, EC 3.5.2.3). Catalysed by dihydroorotase: Xaut_0650, Xaut_1415, Xaut_3918.
Step 4: (S)-Dihydroorotate <=> Orotate. (S)-Dihydroorotate + Quinone <=> Orotate + Hydroquinone (R01868, EC 1.3.5.2). Catalysed by dihydroorotate dehydrogenase: Xaut_0056.
Step 5: Orotate + 5-Phospho-alpha-D-ribose 1-diphosphate <=> Orotidine 5'-phosphate. Orotidine 5'-phosphate + Diphosphate <=> Orotate + 5-Phospho-alpha-D-ribose 1-diphosphate (R01870, EC 2.4.2.10). Catalysed by orotate phosphoribosyltransferase: Xaut_0057.
Step 6: Orotidine 5'-phosphate <=> UMP. Orotidine 5'-phosphate <=> UMP + CO2 (R00965, EC 4.1.1.23). Catalysed by orotidine-5'-phosphate decarboxylase: Xaut_0357.

Reaction sequence 72
Step 1: UDP <=> dUDP. Reaction R02018 (Xaut_4674), as in step 7 of reaction sequence 66.
Step 2: dUDP <=> dUTP. Reaction R02331 (Xaut_2328), as in step 8 of reaction sequence 66.
Step 3: dUTP <=> dUMP. dUTP + H2O <=> dUMP + Diphosphate (R02100, EC 3.6.1.23). Catalysed by dUTP diphosphatase: Xaut_0077.
Step 4: dUMP <=> dTMP. dUMP + 5,10-Methylenetetrahydrofolate <=> Dihydrofolate + dTMP (R02101, EC 2.1.1.45). Catalysed by thymidylate synthase: Xaut_3514.
Step 5: dTMP <=> dTDP. ATP + dTMP <=> ADP + dTDP (R02094, EC 2.7.4.9). Catalysed by dTMP kinase: Xaut_4325.
Step 6: dTDP <=> dTTP. ATP + dTDP <=> ADP + dTTP (R02093, EC 2.7.4.6). Catalysed by nucleoside-diphosphate kinase: Xaut_2328.

Reaction sequence 73 (genes listed for only part of it)
Step 1: Sulfur-carrier protein <=> Adenylyl-[sulfur-carrier protein]. Reaction R07459. No gene is listed for this step.
Step 2: Adenylyl-[sulfur-carrier protein] <=> Thiocarboxy-[sulfur-carrier protein]. Reaction R07461. No gene is listed for this step.
Step 3: New starting compound: Glycine <=> Iminoglycine. Glycine + Oxygen <=> Iminoglycine + Hydrogen peroxide (R07463, EC 1.4.3.19). Catalysed by glycine oxidase: Xaut_2223.
Step 4: 1-Deoxy-D-xylulose 5-phosphate + Iminoglycine + Thiocarboxy-[sulfur-carrier protein] <=> 2-[(2R,5Z)-2-Carboxy-4-methylthiazol-5(2H)-ylidene]ethyl phosphate. 1-Deoxy-D-xylulose 5-phosphate + Iminoglycine + Thiocarboxy-[sulfur-carrier protein] <=> 2-[(2R,5Z)-2-Carboxy-4-methylthiazol-5(2H)-ylidene]ethyl phosphate + Sulfur-carrier protein + 2 H2O (R10247, EC 2.8.1.10). Catalysed by thiazole synthase: Xaut_2225.
Step 5: 2-[(2R,5Z)-2-Carboxy-4-methylthiazol-5(2H)-ylidene]ethyl phosphate <=> 2-(2-Carboxy-4-methylthiazol-5-yl)ethyl phosphate. Reaction R09977. No gene is listed for this step.
Step 6: New starting compound: Aminoimidazole ribotide <=> 4-Amino-2-methyl-5-(phosphooxymethyl)pyrimidine. Aminoimidazole ribotide + S-Adenosyl-L-methionine <=> 4-Amino-2-methyl-5-(phosphooxymethyl)pyrimidine + 5'-Deoxyadenosine + L-Methionine + Formate + CO (R03472, EC 4.1.99.17). Catalysed by phosphomethylpyrimidine synthase: Xaut_3515.
Step 7: 4-Amino-2-methyl-5-(phosphooxymethyl)pyrimidine <=> 4-Amino-5-hydroxymethyl-2-methylpyrimidine diphosphate. ATP + 4-Amino-2-methyl-5-(phosphooxymethyl)pyrimidine <=> ADP + 4-Amino-5-hydroxymethyl-2-methylpyrimidine diphosphate (R04509, EC 2.7.4.7). Catalysed by hydroxymethylpyrimidine/phosphomethylpyrimidine kinase: Xaut_4453.
Step 8: 4-Amino-5-hydroxymethyl-2-methylpyrimidine diphosphate + 2-(2-Carboxy-4-methylthiazol-5-yl)ethyl phosphate <=> Thiamin monophosphate. 4-Amino-5-hydroxymethyl-2-methylpyrimidine diphosphate + 2-(2-Carboxy-4-methylthiazol-5-yl)ethyl phosphate <=> Thiamin monophosphate + Diphosphate + CO2 (R10712, EC 2.5.1.3). Catalysed by thiamine-phosphate pyrophosphorylase: Xaut_1867, Xaut_2226, Xaut_3078.
Step 9: Thiamin monophosphate <=> Thiamin diphosphate. ATP + Thiamin monophosphate <=> ADP + Thiamin diphosphate (R00617, EC 2.7.4.16). Catalysed by thiamine-monophosphate kinase: Xaut_4282.

Reaction sequence 74 (genes listed for only part of it)
Step 1: Chorismate <=> 4-Hydroxybenzoate. Reaction R01302. No gene is listed for this step.
Step 2: 4-Hydroxybenzoate + all-trans-Polyprenyl diphosphate <=> 4-Hydroxy-3-polyprenylbenzoate. all-trans-Polyprenyl diphosphate + 4-Hydroxybenzoate <=> 4-Hydroxy-3-polyprenylbenzoate + Diphosphate (R05000, EC 2.5.1.39). Catalysed by 4-hydroxybenzoate polyprenyltransferase: Xaut_1486.
Step 3: 4-Hydroxy-3-polyprenylbenzoate <=> 2-Polyprenylphenol. Reaction R04985. No gene is listed for this step.
Step 4: 2-Polyprenylphenol <=> 2-Polyprenyl-6-hydroxyphenol. Reaction R08768. No gene is listed for this step.
Step 5: 2-Polyprenyl-6-hydroxyphenol <=> 2-Polyprenyl-6-methoxyphenol. 2-Polyprenyl-6-hydroxyphenol + S-Adenosyl-L-methionine <=> 2-Polyprenyl-6-methoxyphenol + S-Adenosyl-L-homocysteine (R08769, EC 2.1.1.222). Catalysed by 2-polyprenyl-6-hydroxyphenyl methylase / 3-demethylubiquinone-9 3-methyltransferase: Xaut_3086.
Step 6: 2-Polyprenyl-6-methoxyphenol <=> 2-Methoxy-6-all-trans-polyprenyl-1,4-benzoquinol. 2-Polyprenyl-6-methoxyphenol + Oxygen <=> 2-Methoxy-6-all-trans-polyprenyl-1,4-benzoquinol + H2O (R12658, EC 1.14.13.-). Catalysed by 2-octaprenyl-6-methoxyphenol hydroxylase: Xaut_2211, Xaut_3875.
Step 7: 2-Methoxy-6-all-trans-polyprenyl-1,4-benzoquinol <=> 5-Methoxy-2-methyl-3-(all-trans-polyprenyl)benzene-1,4-diol. S-Adenosyl-L-methionine + 2-Methoxy-6-all-trans-polyprenyl-1,4-benzoquinol <=> S-Adenosyl-L-homocysteine + 5-Methoxy-2-methyl-3-(all-trans-polyprenyl)benzene-1,4-diol (R09737, EC 2.1.1.201). Catalysed by demethylmenaquinone methyltransferase / 2-methoxy-6-polyprenyl-1,4-benzoquinol methylase: Xaut_2016.
Step 8: 5-Methoxy-2-methyl-3-(all-trans-polyprenyl)benzene-1,4-diol <=> 3-Demethylubiquinol. Reaction R12067. No gene is listed for this step.
Step 9: 3-Demethylubiquinol <=> Ubiquinol. S-Adenosyl-L-methionine + 3-Demethylubiquinol <=> S-Adenosyl-L-homocysteine + Ubiquinol (R12657, EC 2.1.1.64). Catalysed by 2-polyprenyl-6-hydroxyphenyl methylase / 3-demethylubiquinone-9 3-methyltransferase: Xaut_3086.

Reaction sequence 75 (genes listed for only part of it)
Step 1: D-Erythrose 4-phosphate <=> 4-Phospho-D-erythronate. Reaction R01825. No gene is listed for this step.
Step 2: 4-Phospho-D-erythronate <=> 2-Oxo-3-hydroxy-4-phosphobutanoate. Reaction R04210. No gene is listed for this step.
Step 3: 2-Oxo-3-hydroxy-4-phosphobutanoate <=> O-Phospho-4-hydroxy-L-threonine. O-Phospho-4-hydroxy-L-threonine + 2-Oxoglutarate <=> 2-Oxo-3-hydroxy-4-phosphobutanoate + L-Glutamate (R05085, EC 2.6.1.52). Catalysed by phosphoserine aminotransferase: Xaut_1203.
Step 4: O-Phospho-4-hydroxy-L-threonine <=> 2-Amino-3-oxo-4-phosphonooxybutyrate. O-Phospho-4-hydroxy-L-threonine + NAD+ <=> 2-Amino-3-oxo-4-phosphonooxybutyrate + NADH + H+ (R05681, EC 1.1.1.262). Catalysed by 4-hydroxythreonine-4-phosphate dehydrogenase: Xaut_2834.
Step 5: 2-Amino-3-oxo-4-phosphonooxybutyrate <=> 3-Amino-2-oxopropyl phosphate. 2-Amino-3-oxo-4-phosphonooxybutyrate <=> 3-Amino-2-oxopropyl phosphate + CO2 (R07406, EC 1.1.1.262). Catalysed by 4-hydroxythreonine-4-phosphate dehydrogenase: Xaut_2834.
Step 6: 3-Amino-2-oxopropyl phosphate <=> Pyridoxine phosphate. 3-Amino-2-oxopropyl phosphate + 1-Deoxy-D-xylulose 5-phosphate <=> Pyridoxine phosphate + Orthophosphate + 2 H2O (R05838, EC 2.6.99.2). Catalysed by pyridoxine 5-phosphate synthase: Xaut_3878.
Step 7: Pyridoxine phosphate <=> Pyridoxal phosphate. Pyridoxine phosphate + Oxygen <=> Hydrogen peroxide + Pyridoxal phosphate (R00278, EC 1.4.3.5). Catalysed by pyridoxamine 5'-phosphate oxidase: Xaut_2478.

Reaction sequence 76 (genes listed for only part of it)
Step 1: D-Glyceraldehyde 3-phosphate <=> (5-Formylfuran-3-yl)methyl phosphate. (5-Formylfuran-3-yl)methyl phosphate + Orthophosphate + 2 H2O <=> 2 D-Glyceraldehyde 3-phosphate (R10935, EC 4.2.3.153). Catalysed by (5-formylfuran-3-yl)methyl phosphate synthase: Xaut_4098.
Step 2: (5-Formylfuran-3-yl)methyl phosphate <=> [5-(Aminomethyl)furan-3-yl]methyl phosphate. Reaction R11038. No gene is listed for this step.
Step 3: [5-(Aminomethyl)furan-3-yl]methyl phosphate <=> [5-(Aminomethyl)furan-3-yl]methyl diphosphate. [5-(Aminomethyl)furan-3-yl]methyl phosphate + ATP <=> [5-(Aminomethyl)furan-3-yl]methyl diphosphate + ADP (R11039, EC 2.7.4.31). Catalysed by 5-(aminomethyl)-3-furanmethanol phosphate kinase: Xaut_4102.
Step 4: New starting compound: L-Tyrosine <=> Tyramine. L-Tyrosine <=> Tyramine + CO2 (R00736, EC 4.1.1.28). Catalysed by aromatic-L-amino-acid/L-tryptophan decarboxylase: Xaut_0071.
Step 5: Tyramine <=> gamma-Glutamyltyramine. ATP + Tyramine + L-Glutamate <=> ADP + Orthophosphate + gamma-Glutamyltyramine (R10902, EC 6.3.4.24). Catalysed by tyramine---L-glutamate ligase: Xaut_1790.
Step 6: [5-(Aminomethyl)furan-3-yl]methyl diphosphate + gamma-Glutamyltyramine <=> (4-{4-[2-(gamma-L-Glutamylamino)ethyl]phenoxymethyl}furan-2-yl)methanamine. [5-(Aminomethyl)furan-3-yl]methyl diphosphate + gamma-Glutamyltyramine <=> (4-{4-[2-(gamma-L-Glutamylamino)ethyl]phenoxymethyl}furan-2-yl)methanamine + Diphosphate (R11040, EC 2.5.1.131). Catalysed by (4-(4-[2-(gamma-L-glutamylamino)ethyl]phenoxymethyl)furan-2-yl)methanamine synthase: Xaut_1791.

Reaction sequence 77 (genes listed for only part of it)
Step 1: Sedoheptulose 7-phosphate <=> D-glycero-beta-D-manno-Heptose 7-phosphate. Reaction R05645. No gene is listed for this step.
Step 2: D-glycero-beta-D-manno-Heptose 7-phosphate <=> D-glycero-beta-D-manno-Heptose 1,7-bisphosphate. ATP + D-glycero-beta-D-manno-Heptose 7-phosphate <=> ADP + D-glycero-beta-D-manno-Heptose 1,7-bisphosphate (R05646, EC 2.7.1.167). Catalysed by D-beta-D-heptose 7-phosphate kinase / D-beta-D-heptose 1-phosphate adenosyltransferase: Xaut_3773.
Step 3: D-glycero-beta-D-manno-Heptose 1,7-bisphosphate <=> D-glycero-beta-D-manno-Heptose 1-phosphate. D-glycero-beta-D-manno-Heptose 1,7-bisphosphate + H2O <=> D-glycero-beta-D-manno-Heptose 1-phosphate + Orthophosphate (R05647, EC 3.1.3.82). Catalysed by D-glycero-D-manno-heptose 1,7-bisphosphate phosphatase: Xaut_1953.
Step 4: D-glycero-beta-D-manno-Heptose 1-phosphate <=> ADP-D-glycero-beta-D-manno-heptose. ATP + D-glycero-beta-D-manno-Heptose 1-phosphate <=> Diphosphate + ADP-D-glycero-beta-D-manno-heptose (R05644, EC 2.7.7.70). Catalysed by D-beta-D-heptose 7-phosphate kinase / D-beta-D-heptose 1-phosphate adenosyltransferase: Xaut_3773.
Step 5: ADP-D-glycero-beta-D-manno-heptose <=> ADP-L-glycero-beta-D-manno-heptose (R05176, EC 5.1.3.20). Catalysed by ADP-L-glycero-D-manno-heptose 6-epimerase: Xaut_3772.

Reaction sequence 78 (genes listed for only part of it)
Step 1: L-Tyrosine <=> 3-(4-Hydroxyphenyl)pyruvate. L-Tyrosine + 2-Oxoglutarate <=> 3-(4-Hydroxyphenyl)pyruvate + L-Glutamate (R00734, EC 2.6.1.1, 2.6.1.9). Catalysed by aspartate aminotransferase: Xaut_2737; histidinol-phosphate aminotransferase: Xaut_0394.
Step 2: 3-(4-Hydroxyphenyl)pyruvate <=> Homogentisate. Reaction R02521. No gene is listed for this step.
Step 3: Homogentisate <=> 4-Maleylacetoacetate. Homogentisate + Oxygen <=> 4-Maleylacetoacetate (R02519, EC 1.13.11.5). Catalysed by homogentisate 1,2-dioxygenase: Xaut_3333.
Step 4: 4-Maleylacetoacetate <=> 4-Fumarylacetoacetate (R03181, EC 5.2.1.2). Catalysed by maleylacetoacetate isomerase: Xaut_3331.
Step 5: 4-Fumarylacetoacetate <=> Acetoacetate + Fumarate. Acetoacetate + Fumarate <=> 4-Fumarylacetoacetate + H2O (R01364, EC 3.7.1.2). Catalysed by fumarylacetoacetase: Xaut_3332.

Reaction sequence 79 (genes listed for only part of it)
Step 1: Cyclohexane-1-carboxylate <=> Cyclohexane-1-carbonyl-CoA. Cyclohexane-1-carboxylate + CoA + ATP <=> Cyclohexane-1-carbonyl-CoA + AMP + Diphosphate (R05620, EC 6.2.1.-). Catalysed by cyclohexanecarboxylate-CoA ligase: Xaut_0914.
Step 2: Cyclohexane-1-carbonyl-CoA <=> Cyclohex-1-ene-1-carbonyl-CoA. Cyclohexane-1-carbonyl-CoA + Acceptor <=> Cyclohex-1-ene-1-carbonyl-CoA + Reduced acceptor (R05619, EC 1.3.-.-). Catalysed by cyclohexanecarboxyl-CoA dehydrogenase: Xaut_0913.
Step 3: Cyclohex-1-ene-1-carbonyl-CoA <=> 2-Hydroxycyclohexane-1-carbonyl-CoA. Reaction R05600. No gene is listed for this step.
Step 4: 2-Hydroxycyclohexane-1-carbonyl-CoA <=> 2-Oxocyclohexane-1-carbonyl-CoA. 2-Hydroxycyclohexane-1-carbonyl-CoA + NAD+ <=> 2-Oxocyclohexane-1-carbonyl-CoA + NADH + H+ (R05582, EC 1.1.1.-). Catalysed by 2-hydroxycyclohexanecarboxyl-CoA dehydrogenase: Xaut_0911.
Step 5: 2-Oxocyclohexane-1-carbonyl-CoA <=> Pimeloyl-CoA. 2-Oxocyclohexane-1-carbonyl-CoA + H2O <=> Pimeloyl-CoA (R05592, EC 3.1.2.-). Catalysed by 2-ketocyclohexanecarboxyl-CoA hydrolase: Xaut_0912.

Reaction sequence 80 (genes listed for only part of it)
Step 1: Xanthine <=> Urate. Reaction R02103 (Xaut_3759, Xaut_3760), as in step 7 of reaction sequence 20.
Step 2: Urate <=> 5-Hydroxyisourate. Urate + NADH + H+ + Oxygen <=> 5-Hydroxyisourate + NAD+ + H2O (R09514, EC 1.14.13.113). Catalysed by FAD-dependent urate hydroxylase: Xaut_2767.
Step 3: 5-Hydroxyisourate <=> 5-Hydroxy-2-oxo-4-ureido-2,5-dihydro-1H-imidazole-5-carboxylate. 5-Hydroxyisourate + H2O <=> 5-Hydroxy-2-oxo-4-ureido-2,5-dihydro-1H-imidazole-5-carboxylate (R06601, EC 3.5.2.17). Catalysed by 5-hydroxyisourate hydrolase: Xaut_3291.
Step 4: 5-Hydroxy-2-oxo-4-ureido-2,5-dihydro-1H-imidazole-5-carboxylate <=> (S)-Allantoin. Reaction R06604. No gene is listed for this step.
Step 5: (S)-Allantoin <=> Allantoate. (S)-Allantoin + H2O <=> Allantoate (R02425, EC 3.5.2.5). Catalysed by allantoinase: Xaut_3290.
Step 6: Allantoate <=> Urea. Reaction R02422. No gene is listed for this step.

Reaction sequence 81 (genes listed for only part of it)
Step 1: Acetyl-CoA <=> Acetoacetyl-CoA. Reaction R00238 (Xaut_1335, Xaut_1384, Xaut_2007, Xaut_3108, Xaut_4665, Xaut_0625, Xaut_4443), as in step 28 of reaction sequence 2.
Step 2: Acetoacetyl-CoA + Acetyl-CoA <=> (S)-3-Hydroxy-3-methylglutaryl-CoA. Reaction R01978. No gene is listed for this step.
Step 3: (S)-3-Hydroxy-3-methylglutaryl-CoA <=> Acetoacetate + Acetyl-CoA. Reaction R01360 (Xaut_1854), as in step 8 of reaction sequence 67.
Step 4: Acetoacetate <=> (R)-3-Hydroxybutanoate. (R)-3-Hydroxybutanoate + NAD+ <=> Acetoacetate + NADH + H+ (R01361, EC 1.1.1.30). Catalysed by 3-hydroxybutyrate dehydrogenase: Xaut_1887.
Step 5: From the product of step 3: Acetoacetate <=> Acetone. Acetoacetate <=> Acetone + CO2 (R01366, EC 4.1.1.4). Catalysed by acetoacetate decarboxylase: Xaut_2132.

Reaction sequence 82 (genes listed for only part of it)
Step 1: Betaine <=> N,N-Dimethylglycine. Reaction R13016. No gene is listed for this step.
Step 2: N,N-Dimethylglycine <=> Sarcosine. Reaction R01564 or R01565 or R13028. No gene is listed for this step.
Step 3: Sarcosine <=> Glycine. Sarcosine + H2O + Oxygen <=> Glycine + Formaldehyde + Hydrogen peroxide (R00610, EC 1.5.3.1). Catalysed by sarcosine oxidase, subunit alpha: Xaut_0867; sarcosine oxidase, subunit beta: Xaut_0869; sarcosine oxidase, subunit delta: Xaut_0868; sarcosine oxidase, subunit gamma: Xaut_0866. Alternatively: Sarcosine + Tetrahydrofolate + Oxygen <=> Glycine + 5,10-Methylenetetrahydrofolate + Hydrogen peroxide (R12967, EC 1.5.3.24). Catalysed by sarcosine oxidase, subunit alpha: Xaut_0867; sarcosine oxidase, subunit beta: Xaut_0869; sarcosine oxidase, subunit delta: Xaut_0868; sarcosine oxidase, subunit gamma: Xaut_0866.
Step 4: Glycine <=> L-Serine. Reaction R00945 (Xaut_0870, Xaut_4276), as in step 1 of reaction sequence 29.
Step 5: L-Serine <=> Pyruvate. L-Serine <=> Pyruvate + Ammonia (R00220, EC 4.3.1.17, 4.3.1.19). Catalysed by L-serine dehydratase: Xaut_0871; threonine dehydratase: Xaut_1506, Xaut_4110, Xaut_4294.

Reaction sequence 83 (genes listed for only part of it)
Step 1: L-Glutamate <=> 4-Aminobutanoate. Reaction R00261. No gene is listed for this step.
Step 2: 4-Aminobutanoate <=> Succinate semialdehyde. 4-Aminobutanoate + 2-Oxoglutarate <=> Succinate semialdehyde + L-Glutamate (R01648, EC 2.6.1.19). Catalysed by 4-aminobutyrate aminotransferase / (S)-3-amino-2-methylpropionate transaminase / 5-aminovalerate transaminase: Xaut_1040, Xaut_4229.
Step 3: Succinate semialdehyde <=> Succinate. Succinate semialdehyde + NAD+ + H2O <=> Succinate + NADH + H+ (R00713, EC 1.2.1.16). Catalysed by succinate-semialdehyde dehydrogenase / glutarate-semialdehyde dehydrogenase: Xaut_2714, Xaut_3273. Alternatively: Succinate semialdehyde + NADP+ + H2O <=> Succinate + NADPH + H+ (R00714, EC 1.2.1.16, 1.2.1.79). Catalysed by succinate-semialdehyde dehydrogenase / glutarate-semialdehyde dehydrogenase: Xaut_2714, Xaut_3273.

Reaction sequence 84 (genes listed for only part of it)
Step 1: L-Methionine <=> S-Adenosyl-L-methionine. Orthophosphate + Diphosphate + S-Adenosyl-L-methionine <=> ATP + L-Methionine + H2O (R00177, EC 2.5.1.6). Catalysed by S-adenosylmethionine synthetase: Xaut_1816.
Step 2: S-Adenosyl-L-methionine <=> S-Adenosyl-L-homocysteine. S-Adenosyl-L-methionine + DNA cytosine <=> S-Adenosyl-L-homocysteine + 5-Methylcytosine in DNA (R04858, EC 2.1.1.37). Catalysed by DNA (cytosine-5)-methyltransferase 1: Xaut_3699.
Step 3: S-Adenosyl-L-homocysteine <=> L-Homocysteine. S-Adenosyl-L-homocysteine + H2O <=> Adenosine + L-Homocysteine (R00192, EC 3.13.2.1). Catalysed by adenosylhomocysteinase: Xaut_0186.
Step 4: L-Serine + L-Homocysteine <=> L-Cystathionine. Reaction R01290. No gene is listed for this step.

Reaction sequence 85 (genes listed for only part of it)
Step 1: Putrescine <=> gamma-L-Glutamylputrescine. Reaction R07414. No gene is listed for this step.
Step 2: gamma-L-Glutamylputrescine <=> gamma-Glutamyl-gamma-aminobutyraldehyde. gamma-L-Glutamylputrescine + H2O + Oxygen <=> gamma-Glutamyl-gamma-aminobutyraldehyde + Ammonia + Hydrogen peroxide (R07415, EC 1.4.3.-). Catalysed by gamma-glutamylputrescine oxidase: Xaut_1940.
Step 3: gamma-Glutamyl-gamma-aminobutyraldehyde <=> 4-(L-gamma-Glutamylamino)butanoate. gamma-Glutamyl-gamma-aminobutyraldehyde + NAD+ + H2O <=> 4-(L-gamma-Glutamylamino)butanoate + NADH + H+ (R07417, EC 1.2.1.99). Catalysed by 4-(gamma-glutamylamino)butanal dehydrogenase: Xaut_2725. Alternatively: gamma-Glutamyl-gamma-aminobutyraldehyde + NADP+ + H2O <=> 4-(L-gamma-Glutamylamino)butanoate + NADPH + H+ (R07418, EC 1.2.1.99). Catalysed by 4-(gamma-glutamylamino)butanal dehydrogenase: Xaut_2725.
Step 4: 4-(L-gamma-Glutamylamino)butanoate <=> 4-Aminobutanoate. Reaction R07419. No gene is listed for this step.

Reaction sequence 86 (genes listed for only part of it)
Step 1: D-Ribulose 5-phosphate <=> D-Arabinose 5-phosphate. D-Arabinose 5-phosphate <=> D-Ribulose 5-phosphate (R01530, EC 5.3.1.13). Catalysed by arabinose-5-phosphate isomerase: Xaut_1895.
Step 2: D-Arabinose 5-phosphate <=> 3-Deoxy-D-manno-octulosonate 8-phosphate. 3-Deoxy-D-manno-octulosonate 8-phosphate + Orthophosphate <=> Phosphoenolpyruvate + D-Arabinose 5-phosphate + H2O (R03254, EC 2.5.1.55). Catalysed by 2-dehydro-3-deoxyphosphooctonate aldolase (KDO 8-P synthase): Xaut_4203.
Step 3: 3-Deoxy-D-manno-octulosonate 8-phosphate <=> 3-Deoxy-D-manno-octulosonate. Reaction R03350. No gene is listed for this step.
Step 4: 3-Deoxy-D-manno-octulosonate <=> CMP-3-deoxy-D-manno-octulosonate. CTP + 3-Deoxy-D-manno-octulosonate <=> Diphosphate + CMP-3-deoxy-D-manno-octulosonate (R03351, EC 2.7.7.38). Catalysed by 3-deoxy-manno-octulosonate cytidylyltransferase (CMP-KDO synthetase): Xaut_2630.

Reaction sequence 87 (genes listed for only part of it)
Step 1: Pyruvate <=> (R)-2-Methylmalate. Reaction R07399. No gene is listed for this step.
Step 2: (R)-2-Methylmalate <=> 2-Methylmaleate. (R)-2-Methylmalate <=> 2-Methylmaleate + H2O (R03896, EC 4.2.1.35). Catalysed by 3-isopropylmalate/(R)-2-methylmalate dehydratase large subunit: Xaut_1180; 3-isopropylmalate/(R)-2-methylmalate dehydratase small subunit: Xaut_1185.
Step 3: 2-Methylmaleate <=> D-erythro-3-Methylmalate. 2-Methylmaleate + H2O <=> D-erythro-3-Methylmalate (R03898, EC 4.2.1.35). Catalysed by 3-isopropylmalate/(R)-2-methylmalate dehydratase large subunit: Xaut_1180; 3-isopropylmalate/(R)-2-methylmalate dehydratase small subunit: Xaut_1185.
Step 4: D-erythro-3-Methylmalate <=> 2-Oxobutanoate. 2-Oxobutanoate + CO2 + NADH + H+ <=> D-erythro-3-Methylmalate + NAD+ (R00994, EC 1.1.1.85). Catalysed by 3-isopropylmalate dehydrogenase: Xaut_2589.

Reaction sequence 88 (genes listed for only part of it)
Step 1: D-Galacturonate <=> D-Tagaturonate. Reaction R01983. No gene is listed for this step.
Step 2: D-Tagaturonate <=> D-Altronate. D-Altronate + NAD+ <=> D-Tagaturonate + NADH + H+ (R02555, EC 1.1.1.58). Catalysed by tagaturonate reductase: Xaut_0173.
Step 3: D-Altronate <=> 2-Dehydro-3-deoxy-D-gluconate. Reaction R01540. No gene is listed for this step.
Step 4: 2-Dehydro-3-deoxy-D-gluconate <=> 2-Dehydro-3-deoxy-6-phospho-D-gluconate. ATP + 2-Dehydro-3-deoxy-D-gluconate <=> ADP + 2-Dehydro-3-deoxy-6-phospho-D-gluconate (R01541, EC 2.7.1.45). Catalysed by 2-dehydro-3-deoxygluconokinase: Xaut_0399.
Step 5: 2-Dehydro-3-deoxy-6-phospho-D-gluconate <=> Pyruvate + D-Glyceraldehyde 3-phosphate. Reaction R05605 (Xaut_1019), as in step 4 of reaction sequence 30.

Reaction sequence 89 (genes listed for only part of it)
Step 1: GMP <=> Guanosine. GMP + H2O <=> Guanosine + Orthophosphate (R01227, EC 3.1.3.5). Catalysed by 5'/3'-nucleotidase: Xaut_4403.
Step 2: Guanosine <=> Guanine. Guanosine + Orthophosphate <=> Guanine + alpha-D-Ribose 1-phosphate (R02147, EC 2.4.2.1). Catalysed by purine-nucleoside/S-methyl-5'-thioadenosine phosphorylase / adenosine deaminase: Xaut_2550.
Step 3: Guanine <=> Xanthine. Reaction R01676. No gene is listed for this step.
Step 4: Xanthine <=> Urate. Reaction R02103 (Xaut_3759, Xaut_3760), as in step 7 of reaction sequence 20.

Reaction sequence 90 (genes listed for only part of it)
Step 1: 5-(2-Hydroxyethyl)-4-methylthiazole <=> 4-Methyl-5-(2-phosphooxyethyl)thiazole. Reaction R04448. No gene is listed for this step.
Step 2: New starting compound: 4-Amino-5-hydroxymethyl-2-methylpyrimidine <=> 4-Amino-2-methyl-5-(phosphooxymethyl)pyrimidine. ATP + 4-Amino-5-hydroxymethyl-2-methylpyrimidine <=> ADP + 4-Amino-2-methyl-5-(phosphooxymethyl)pyrimidine (R03471, EC 2.7.1.49). Catalysed by hydroxymethylpyrimidine/phosphomethylpyrimidine kinase: Xaut_4453.
Step 3: 4-Amino-2-methyl-5-(phosphooxymethyl)pyrimidine <=> 4-Amino-5-hydroxymethyl-2-methylpyrimidine diphosphate. Reaction R04509 (Xaut_4453), as in step 7 of reaction sequence 73.
Step 4: 4-Amino-5-hydroxymethyl-2-methylpyrimidine diphosphate + 4-Methyl-5-(2-phosphooxyethyl)thiazole <=> Thiamin monophosphate. 4-Amino-5-hydroxymethyl-2-methylpyrimidine diphosphate + 4-Methyl-5-(2-phosphooxyethyl)thiazole <=> Diphosphate + Thiamin monophosphate (R03223, EC 2.5.1.3). Catalysed by thiamine-phosphate pyrophosphorylase: Xaut_1867, Xaut_2226, Xaut_3078.

Reaction sequence 91 (genes listed for only part of it)
Step 1: 1,6-Anhydro-N-acetyl-beta-muramate <=> N-Acetylmuramic acid 6-phosphate. ATP + 1,6-Anhydro-N-acetyl-beta-muramate + H2O <=> ADP + N-Acetylmuramic acid 6-phosphate (R12755, EC 2.7.1.170). Catalysed by anhydro-N-acetylmuramic acid kinase: Xaut_4473.
Step 2: N-Acetylmuramic acid 6-phosphate <=> N-Acetylmuramate. Reaction R11785. No gene is listed for this step.
Step 3: N-Acetylmuramate <=> N-Acetylmuramic acid alpha-1-phosphate. N-Acetylmuramate + ATP <=> N-Acetylmuramic acid alpha-1-phosphate + ADP (R11024, EC 2.7.1.221). Catalysed by N-acetylmuramate 1-kinase: Xaut_3297.
Step 4: N-Acetylmuramic acid alpha-1-phosphate <=> UDP-N-acetylmuramate. N-Acetylmuramic acid alpha-1-phosphate + UTP <=> UDP-N-acetylmuramate + Diphosphate (R11025, EC 2.7.7.99). Catalysed by N-acetyl-alpha-D-muramate 1-phosphate uridylyltransferase: Xaut_3298.

Reaction sequence 92 (genes listed for only part of it)
Step 1: L-Arginine <=> Agmatine. Reaction R00566. No gene is listed for this step.
Step 2: Agmatine <=> Putrescine. Agmatine + H2O <=> Putrescine + Urea (R01157, EC 3.5.3.11). Catalysed by agmatinase: Xaut_3492.
Step 3: New starting compound: S-Adenosyl-L-methionine <=> S-Adenosylmethioninamine. Reaction R00178. No gene is listed for this step.
Step 4: S-Adenosylmethioninamine + Putrescine <=> Spermidine. S-Adenosylmethioninamine + Putrescine <=> 5'-Methylthioadenosine + Spermidine (R01920, EC 2.5.1.16). Catalysed by spermidine synthase: Xaut_2119.

Reaction sequence 93 (genes listed for only part of it)
Step 1: Putrescine <=> N-Acetylputrescine. Reaction R01156. No gene is listed for this step.
Step 2: N-Acetylputrescine <=> N4-Acetylaminobutanal. N-Acetylputrescine + H2O + Oxygen <=> N4-Acetylaminobutanal + Ammonia + Hydrogen peroxide (R04025, EC 1.4.3.4). Catalysed by monoamine oxidase: Xaut_0102, Xaut_1419.

This pathway is Metabolic pathways - Xanthobacter versatilis.
KEGG pathway xau01100
